Pathway: Valine, leucine and isoleucine degradation - Streptococcus agalactiae ILRI112
KEGG pathway sagr00280
Organism: Streptococcus agalactiae ILRI112 (Prokaryotes > Bacteria > Bacilli > Streptococcus)
Projected from a reference pathway through KEGG orthologs, so not all of it need apply to this organism.
Class: Metabolism > Amino acid metabolism

## Reactions
* L-Leucine <=> 4-Methyl-2-oxopentanoate. L-Leucine + 2-Oxoglutarate <=> 4-Methyl-2-oxopentanoate + L-Glutamate (R01090, EC 2.6.1.42). Catalysed by branched-chain amino acid aminotransferase: SAIL_12720.
* Enzyme N6-(dihydrolipoyl)lysine => Enzyme N6-(lipoyl)lysine. Enzyme N6-(dihydrolipoyl)lysine + NAD+ <=> Enzyme N6-(lipoyl)lysine + NADH + H+ (R07618, EC 1.8.1.4). Catalysed by dihydrolipoyl dehydrogenase: SAIL_10250.
* Acetyl-CoA <=> Acetoacetyl-CoA. 2 Acetyl-CoA <=> CoA + Acetoacetyl-CoA (R00238, EC 2.3.1.9). Catalysed by acetyl-CoA C-acetyltransferase: SAIL_5830.
* Acetyl-CoA + Acetoacetyl-CoA => (S)-3-Hydroxy-3-methylglutaryl-CoA. (S)-3-Hydroxy-3-methylglutaryl-CoA + CoA <=> Acetyl-CoA + H2O + Acetoacetyl-CoA (R01978, EC 2.3.3.10). Catalysed by hydroxymethylglutaryl-CoA synthase: SAIL_13610.
* L-Valine <=> 3-Methyl-2-oxobutanoic acid. L-Valine + 2-Oxoglutarate <=> 3-Methyl-2-oxobutanoic acid + L-Glutamate (R01214, EC 2.6.1.42). Catalysed by branched-chain amino acid aminotransferase: SAIL_12720.
* L-Isoleucine <=> (S)-3-Methyl-2-oxopentanoic acid. L-Isoleucine + 2-Oxoglutarate <=> (S)-3-Methyl-2-oxopentanoic acid + L-Glutamate (R02199, EC 2.6.1.42). Catalysed by branched-chain amino acid aminotransferase: SAIL_12720.
